A KEGG organism pathway
Organism: Cellvibrio sp. PSBB023 (Prokaryotes > Bacteria > other Gammaproteobacteria > Cellvibrio)
Projected from a reference pathway through KEGG orthologs, so not all of it need apply to this organism.

[Reactions]
* Propenoyl-CoA <=> 3-Hydroxypropionyl-CoA. 3-Hydroxypropionyl-CoA <=> Propenoyl-CoA + H2O (R03045, EC 4.2.1.17). Catalysed by 3-hydroxyacyl-CoA dehydrogenase / enoyl-CoA hydratase / 3-hydroxybutyryl-CoA epimerase / enoyl-CoA isomerase: B0D95_03980.
* beta-Alanine => Pantothenate. ATP + (R)-Pantoate + beta-Alanine <=> AMP + Diphosphate + Pantothenate (R02473, EC 6.3.2.1). Catalysed by pantoate--beta-alanine ligase: B0D95_09865.
* L-Aspartate => beta-Alanine. L-Aspartate <=> beta-Alanine + CO2 (R00489, EC 4.1.1.11). Catalysed by aspartate 1-decarboxylase: B0D95_09860.

This pathway is beta-Alanine metabolism - Cellvibrio sp. PSBB023.
KEGG pathway ceb00410
Class: Metabolism > Metabolism of other amino acids
